One subsystem of 709_or_mb1_mdr_rdr_dp_mb2_lib_bz_fix (emmaatlls/git_repository_emma), a genome-scale metabolic model of an organism or community that the file does not name: 6 reactions and 7 genes.
The model file names no subsystems; reactions are grouped by the subsystem or pathway that their identifiers have in BiGG, VMH, KEGG or MetaCyc, so a group may be only a fragment of its pathway.

reaction | equation | compartment | EC | gene rule | PMID
4 amino 5 hydroxymethyl 2 methylpyrimidine synthetase | 5-amino-1-(5-phospho-D-ribosyl)imidazole + H2O → 4-Amino-5-hydroxymethyl-2-methylpyrimidine + Glycolaldehyde + 0.5 O2 + Phosphate | cytosol | - | BFONLB_06230 | -
Biotin synthase | Dethiobiotin + 2 Sulfur → Hydrogen sulfide + Biotin | cytosol | 2.8.1.6 | BFONLB_01610 | -
Heme B synthesis reaction | Fe2+ + Protoporphyrin → 2 H+ + Protoheme | cytosol | 4.99.1.1 | BFONLB_04786 | -
Uroporphyrinogen methyltransferase | 2 S-Adenosyl-L-methionine + Uroporphyrinogen III → 2 S-Adenosyl-L-homocysteine + 2 H+ + Dihydrosirohydrochlorin | cytosol | 2.1.1.107 | BFONLB_03769 or BFONLB_04439 | -
Sirohydrochlorin dehydrogenase  NAD | NAD+ + Dihydrosirohydrochlorin → H+ + NADH + Sirohydrochlorin | cytosol | 1.3.1.76 | BFONLB_04436 | -
Sirohydrochlorin ferrochetalase | Fe2+ + Sirohydrochlorin → 2 H+ + Siroheme | cytosol | 4.99.1.4 | BFONLB_04437 | -

Genes: BFONLB_06230, BFONLB_01610, BFONLB_04786, BFONLB_04436, BFONLB_04437, BFONLB_03769, BFONLB_04439

Subsystem: Coenzymes and prosthetic groups